One subsystem of Silicibacter_pomeroyi_DSS-3_SEED_model (yw595/SEED), a genome-scale metabolic model of Ruegeria pomeroyi: 3 reactions and 2 genes.

- Acetyl-CoA + D-Glucosamine1-phosphate → CoA + H+ + N-Acetyl-D-glucosamine1-phosphate in the cytosol. Acetyl-CoA:D-glucosamine-1-phosphate N-acetyltransferase (EC 2.3.1.4), encoded by peg.3449.
- UTP + N-Acetyl-D-glucosamine1-phosphate ⇌ PPi + UDP-N-acetylglucosamine in the cytosol. UTP:N-acetyl-alpha-D-glucosamine-1-phosphate uridylyltransferase (EC 2.7.7.23), encoded by peg.3449.
- D-Glucosamine1-phosphate ⇌ D-Glucosamine phosphate in the cytosol. D-Glucosamine 1-phosphate 1,6-phosphomutase (EC 5.4.2.2), encoded by peg.1367.

Subsystem: Sialic Acid Metabolism